Path2Models BMID000000142331: Benzoxazinoid biosynthesis
Organism: Candidatus Portiera aleyrodidarum BT-QVLC
1 reaction and 1 gene.
The model assigns no subsystems; reactions are grouped by the KEGG pathway of their KEGG reaction, so a group may be only a fragment of its pathway. Arrows are two-way because the pipeline did not curate directions.

reaction | equation | compartment | EC | gene rule | PMID
MNXR5141_i: (1S,2R)-1-C-(indol-3-yl)glycerol 3-phosphate D-glyceraldehyde-3-phosphate-lyase | indole + D-glyceraldehyde 3-phosphate <-> (1S,2R)-1-C-(indol-3-yl)glycerol 3-phosphate(2-) | intracellular | 4.1.2.8, 4.2.1.20 | C548_228 | -